Model Exported from COBRA Toolbox (emilpaulitz/PCM): MetaCyc:nitrogen remobilization from senescing leaves
Organism: an organism or community that the file does not name
4 reactions and 11 genes.

reaction | equation | compartment | EC | gene rule | PMID
ATP:pyruvate,phosphate phosphotransferase | Adenosine 5-triphosphate + Orthophosphate + Pyruvate => Diphosphate, Pyrophosphate + Adenosine 5-monophosphate + Phosphoenolpyruvate + H+, proton | chloroplast | 2.7.9.1 | lcl_NC_044376.1_prot_XP_030507307.1_938 or lcl_NC_044376.1_prot_XP_030507308.1_939 | -
L-glutamate:ferredoxin oxidoreductase (transaminating) | alpha-Ketoglutarate, 2-Oxoglutarate + Glutamine + 2 H+, proton + 2 Reduced ferredoxin => 2 Glutamate + 2 Oxidized ferredoxin | chloroplast | 1.4.7.1 | LOC115699366 or LOC115715577 or lcl_NC_044374.1_prot_XP_030500072.1_530 or lcl_NC_044374.1_prot_XP_030500073.1_531 or lcl_NC_044379.1_prot_XP_030482585.1_780 | -
acetyl-CoA:oxaloacetate C-acetyltransferase (thioester-hydrolysing) | H2O, water + [FA0705] CoA 2:0 [Acetyl coenzyme A] + Oxaloacetate => CoA + H+, proton + Citrate | chloroplast | 2.3.3.1, 2.3.3.3, 2.3.3.5, 2.3.3.16 | lcl_NC_044377.1_prot_XP_030510143.1_1032 | -
citrate hydro-lyase (cis-aconitate-forming) | Citrate <=> H2O, water + cis-Aconitate | chloroplast | 4.2.1.3 | LOC115699691 or lcl_NC_044373.1_prot_XP_030496961.1_2508 or lcl_NC_044379.1_prot_XP_030483075.1_2034 | -